One subsystem of bin54.mdl (vicru93/Community-scale-metabolic-modelling-in-AD), a genome-scale metabolic model of an organism or community that the file does not name: 3 reactions and 6 genes.
The model file names no subsystems; reactions are grouped by the subsystem or pathway that their identifiers have in BiGG, VMH, KEGG or MetaCyc, so a group may be only a fragment of its pathway.

reaction | equation | compartment | EC | gene rule | PMID
UDP-N-acetylmuramate:L-alanine ligase (ADP-forming) | ATP + L-Alanine + UDP-MurNAc -> ADP + Phosphate + H+ + UDP-N-acetylmuramoyl-L-alanine | cytosol | 6.3.2.8 | bin54.fa_assembly.RAST.CDS.701_mRNA and bin54.fa_assembly.RAST.CDS.701 | -
UDP-N-acetylmuramoyl-L-alanine:D-glutamate ligase(ADP-forming) | ATP + D-Glutamate + UDP-N-acetylmuramoyl-L-alanine -> ADP + Phosphate + H+ + UDP-N-acetylmuramoyl-L-alanyl-D-glutamate | cytosol | 6.3.2.9 | bin54.fa_assembly.RAST.CDS.704 and bin54.fa_assembly.RAST.CDS.704_mRNA | -
glutamate racemase | L-Glutamate <-> D-Glutamate | cytosol | 5.1.1.3 | bin54.fa_assembly.RAST.CDS.807 and bin54.fa_assembly.RAST.CDS.807_mRNA | -

Genes: bin54.fa_assembly.RAST.CDS.701_mRNA, bin54.fa_assembly.RAST.CDS.701, bin54.fa_assembly.RAST.CDS.704, bin54.fa_assembly.RAST.CDS.704_mRNA, bin54.fa_assembly.RAST.CDS.807, bin54.fa_assembly.RAST.CDS.807_mRNA

Subsystem: D-Glutamine and D-glutamate metabolism